Naphthalene degradation in Secundilactobacillus oryzae JCM 18671
Subsystem of Lactobacillus oryzae JCM 18671 (Tjmoutinho/Lactobacillus), a genome-scale metabolic model of Secundilactobacillus oryzae JCM 18671. It holds 7 reactions and 8 genes.
The model file names no subsystems; reactions are grouped by the subsystem or pathway that their identifiers have in BiGG, VMH, KEGG or MetaCyc, so a group may be only a fragment of its pathway.

reaction | equation | compartment | EC | gene rule | PMID
rxn04723_c: rxn04723 | H2O + NAD + 3-Methylsalicylaldehyde <=> NADH + 2 H+ + 3-Methylsalicylate | cytosol | 1.2.1.- | 1291743_._4_._peg_._1522 or 1291743_._4_._peg_._1523 | -
rxn04736_c: (2-naphthyl)methanol:NAD+ oxidoreductase | NAD + (2-Naphthyl)methanol <=> NADH + H+ + 2-Naphthaldehyde | cytosol | 1.1.1.1 | 1291743_._4_._peg_._1213 or 1291743_._4_._peg_._1214 or 1291743_._4_._peg_._2006 or 1291743_._4_._peg_._2462 or 1291743_._4_._peg_._2463 or 1291743_._4_._peg_._347 | -
rxn04737_c: rxn04737 | H2O + NAD + 2-Naphthaldehyde <=> NADH + 2 H+ + 2-Naphthoic acid | cytosol | 1.2.1.- | 1291743_._4_._peg_._1522 or 1291743_._4_._peg_._1523 | -
rxn02107_c: salicylaldehyde:NAD+ oxidoreductase | H2O + NAD + Salicylaldehyde <=> NADH + 2 H+ + SALC | cytosol | 1.2.1.-, 1.2.1.65 | 1291743_._4_._peg_._1522 or 1291743_._4_._peg_._1523 | -
rxn04726_c: 1-hydroxymethylnaphthalene:NAD+ oxidoreductase | NAD + 1-Naphthalenemethanol <=> NADH + H+ + 1-Naphthaldehyde | cytosol | 1.1.1.1 | 1291743_._4_._peg_._1213 or 1291743_._4_._peg_._1214 or 1291743_._4_._peg_._2006 or 1291743_._4_._peg_._2462 or 1291743_._4_._peg_._2463 or 1291743_._4_._peg_._347 | -
rxn04727_c: rxn04727 | H2O + NAD + 1-Naphthaldehyde <=> NADH + 2 H+ + 1-Naphthoic acid | cytosol | 1.2.1.- | 1291743_._4_._peg_._1522 or 1291743_._4_._peg_._1523 | -
rxn04744_c: rxn04744 | H2O + NAD + 4-Hydroxymethylsalicylaldehyde <=> NADH + 2 H+ + 4-Hydroxymethylsalicylate | cytosol | 1.2.1.- | 1291743_._4_._peg_._1522 or 1291743_._4_._peg_._1523 | -